Reactions with no subsystem in Methylorubrum populi BJ001 (part 2 of 2)
Subsystem of KBase model GCF_000019945.1, a genome-scale metabolic model of Methylorubrum populi BJ001. It holds 244 reactions and 210 genes.

120. 10-methyl-3-oxo-dodecanoyl-ACP:NADP+ oxidoreductase, EC 1.1.1.0
   NADPH + H+ + 10-methyl-3-oxo-dodecanoyl-ACP <=> NADP + 10-methyl-3-hydroxy-dodecanoyl-ACP  (cytosol)
   Genes: MPOP_RS20840 and MPOP_RS06260 and MPOP_RS07625 and MPOP_RS06130 and fabG [MPOP_RS02615] and MPOP_RS25025 and MPOP_RS01265

121. 10-methyl-3-hydroxy-dodecanoyl-ACP hydro-lyase, EC 4.2.1.0
   10-methyl-3-hydroxy-dodecanoyl-ACP => H2O + 10-methyl-trans-dodec-2-enoyl-ACP  (cytosol)

122. 10-methyl-trans-dodec-2-enoyl-ACP:NADP+ oxidoreductase (A-specific), EC 1.3.1.0
   NADPH + H+ + 10-methyl-trans-dodec-2-enoyl-ACP => NADP + 10-methyl-dodecanoyl-ACP  (cytosol)
   Genes: MPOP_RS17960

123. 10-methyl-dodecanoyl-ACP:malonyl-[acyl-carrier-protein] C-acyltransferase (decarboxylating), EC 2.3.1.0
   Malonyl-acyl-carrierprotein- + 10-methyl-dodecanoyl-ACP => CO2 + ACP + 12-methyl-3-oxo-tetra-decanoyl-ACP  (cytosol)
   Genes: MPOP_RS25030 and MPOP_RS10065 and fabF [MPOP_RS02625]

124. 12-methyl-3-oxo-tetra-decanoyl-ACP:NADP+ oxidoreductase, EC 1.1.1.0
   NADPH + H+ + 12-methyl-3-oxo-tetra-decanoyl-ACP <=> NADP + 12-methyl-3-hydroxy-tetra-decanoyl-ACP  (cytosol)
   Genes: MPOP_RS06260 and MPOP_RS20840 and MPOP_RS07625 and MPOP_RS06130 and fabG [MPOP_RS02615] and MPOP_RS25025 and MPOP_RS01265

125. 12-methyl-3-hydroxy-tetra-decanoyl-ACP hydro-lyase, EC 4.2.1.0
   12-methyl-3-hydroxy-tetra-decanoyl-ACP => H2O + 12-methyl-trans-tetra-dec-2-enoyl-ACP  (cytosol)

126. 12-methyl-trans-tetra-dec-2-enoyl-ACP:NAD+ oxidoreductase (A-specific), EC 1.3.1.0
   NADH + H+ + 12-methyl-trans-tetra-dec-2-enoyl-ACP => NAD + 12-methyl-tetra-decanoyl-ACP  (cytosol)
   Genes: fabI [MPOP_RS02475] and fabI [MPOP_RS23775]

127. 12-methyl-tetra-decanoyl-ACP:malonyl-[acyl-carrier-protein] C-acyltransferase (decarboxylating), EC 2.3.1.0
   Malonyl-acyl-carrierprotein- + 12-methyl-tetra-decanoyl-ACP => CO2 + ACP + 14-methyl-3-oxo-hexa-decanoyl-ACP  (cytosol)
   Genes: MPOP_RS25030 and MPOP_RS10065 and fabF [MPOP_RS02625]

128. 14-methyl-3-oxo-hexa-decanoyl-ACP:NADP+ oxidoreductase, EC 1.1.1.0
   NADPH + H+ + 14-methyl-3-oxo-hexa-decanoyl-ACP <=> NADP + 14-methyl-3-hydroxy-hexa-decanoyl-ACP  (cytosol)
   Genes: MPOP_RS20840 and MPOP_RS06260 and MPOP_RS07625 and MPOP_RS06130 and fabG [MPOP_RS02615] and MPOP_RS25025 and MPOP_RS01265

129. 14-methyl-3-hydroxy-hexa-decanoyl-ACP hydro-lyase, EC 4.2.1.0
   14-methyl-3-hydroxy-hexa-decanoyl-ACP => H2O + 14-methyl-trans-hexa-dec-2-enoyl-ACP  (cytosol)

130. 14-methyl-trans-hexa-dec-2-enoyl-ACP:NADP+ oxidoreductase (A-specific), EC 1.3.1.0
   NADPH + H+ + 14-methyl-trans-hexa-dec-2-enoyl-ACP => NADP + 14-methyl-hexa-decanoyl-ACP  (cytosol)
   Genes: MPOP_RS17960

131. 14-methyl-trans-hexa-dec-2-enoyl-ACP:NAD+ oxidoreductase (A-specific), EC 1.3.1.0
   NADH + H+ + 14-methyl-trans-hexa-dec-2-enoyl-ACP => NAD + 14-methyl-hexa-decanoyl-ACP  (cytosol)
   Genes: fabI [MPOP_RS02475] and fabI [MPOP_RS23775]

132. 12-methyl-trans-tetra-dec-2-enoyl-ACP:NADP+ oxidoreductase (A-specific), EC 1.3.1.0
   NADPH + H+ + 12-methyl-trans-tetra-dec-2-enoyl-ACP => NADP + 12-methyl-tetra-decanoyl-ACP  (cytosol)
   Genes: MPOP_RS17960

133. 10-methyl-trans-dodec-2-enoyl-ACP:NAD+ oxidoreductase (A-specific), EC 1.3.1.0
   NADH + H+ + 10-methyl-trans-dodec-2-enoyl-ACP => NAD + 10-methyl-dodecanoyl-ACP  (cytosol)
   Genes: fabI [MPOP_RS02475] and fabI [MPOP_RS23775]

134. 8-methyl-trans-dec-2-enoyl-ACP:NADP+ oxidoreductase (A-specific), EC 1.3.1.0
   NADPH + H+ + 8-methyl-trans-dec-2-enoyl-ACP => NADP + 8-methyl-decanoyl-ACP  (cytosol)
   Genes: MPOP_RS17960

135. 6-methyl-trans-oct-2-enoyl-ACP:NADP+ oxidoreductase (A-specific), EC 1.3.1.0
   NADPH + H+ + 6-methyl-trans-oct-2-enoyl-ACP => NADP + 6-methyl-octanoyl-ACP  (cytosol)
   Genes: MPOP_RS17960

136. 4-methyl-trans-hex-2-enoyl-ACP:NAD+ oxidoreductase (A-specific), EC 1.3.1.0
   NADH + H+ + 4-methyl-trans-hex-2-enoyl-ACP => NAD + 4-methyl-hexanoyl-ACP  (cytosol)
   Genes: fabI [MPOP_RS02475] and fabI [MPOP_RS23775]

137. anteisoheptadecanoyl-lipoteichoic acid synthesis (n=24), linked, N-acetylglucosamine substituted, EC 2.7.8.-
   24 UDP-N-acetylglucosamine + Anteisoheptadecanoyllipoteichoic acid (n=24), linked, unsubstituted <=> 24 UDP + Anteisoheptadecanoyllipoteichoic acid (n=24), linked, N-acetyl-D-glucosamine  (cytosol)
   Genes: MPOP_RS09960

138. citrate hydroxymutase, EC 4.2.1.3
   Citrate <=> Isocitrate  (cytosol)
   Genes: acnA [MPOP_RS13740]

139. carbamate hydro-lyase, EC 4.2.1.104
   H2O + Cyanate => Carbamate  (cytosol)
   Genes: cynS [MPOP_RS14405]

140. DNA replication
   => DNA replication  (cytosol)
   Genes: MPOP_RS06635 and parE [MPOP_RS16495] and MPOP_RS09070 and gyrA [MPOP_RS25160] and parC [MPOP_RS04980] and dnaG [MPOP_RS02930] and MPOP_RS23240 and ssb [MPOP_RS10990] and dnaE [MPOP_RS05005] and gyrB [MPOP_RS12515] and dnaA [MPOP_RS00010] and dnaG [MPOP_RS13480] and dnaN [MPOP_RS00015] and ligA [MPOP_RS25620] and topA [MPOP_RS17445] and holA [MPOP_RS08265] and MPOP_RS01975 and MPOP_RS13445

141. aminopeptidase, EC 3.4.13.18
   H2O + gly-asp-L <=> Glycine + L-Aspartate  (cytosol)
   Genes: (map [MPOP_RS06010] and map [MPOP_RS10810]) or MPOP_RS19520 or pepN [MPOP_RS02550] or MPOP_RS15710

142. Gly-Phe aminopeptidase, EC 3.4.11.2
   H2O + Gly-Phe <=> Glycine + L-Phenylalanine  (cytosol)
   Genes: (map [MPOP_RS06010] and map [MPOP_RS10810]) or MPOP_RS19520 or pepN [MPOP_RS02550] or MPOP_RS15710

143. aminopeptidase, EC 3.4.13.18
   H2O + L-alanylglycine <=> Glycine + L-Alanine  (cytosol)
   Genes: (map [MPOP_RS06010] and map [MPOP_RS10810]) or MPOP_RS19520 or pepN [MPOP_RS02550] or MPOP_RS15710

144. Gly-Try aminopeptidase, EC 3.4.11.2
   H2O + Gly-Tyr <=> Glycine + L-Tyrosine  (cytosol)
   Genes: (map [MPOP_RS06010] and map [MPOP_RS10810]) or MPOP_RS19520 or pepN [MPOP_RS02550] or MPOP_RS15710

145. aminopeptidase, EC 3.4.13.18
   H2O + Gly-Gln <=> Glycine + L-Glutamine  (cytosol)
   Genes: (map [MPOP_RS06010] and map [MPOP_RS10810]) or MPOP_RS19520 or pepN [MPOP_RS02550] or MPOP_RS15710

146. Gly-Cys aminopeptidase, EC 3.4.11.2
   H2O + Gly-Cys <=> Glycine + L-Cysteine  (cytosol)
   Genes: (map [MPOP_RS06010] and map [MPOP_RS10810]) or MPOP_RS19520 or pepN [MPOP_RS02550] or MPOP_RS15710

147. methionyl aminopeptidase
   H2O + gly-glu-L <=> L-Glutamate + Glycine  (cytosol)
   Genes: (map [MPOP_RS06010] and map [MPOP_RS10810]) or MPOP_RS19520 or pepN [MPOP_RS02550] or MPOP_RS15710

148. 10-Formyltetrahydrofolate:L-glutamate ligase (ADP-forming), EC 6.3.2.12, 6.3.2.17
   ATP + L-Glutamate + 10-Formyltetrahydrofolate => ADP + Phosphate + H+ + 10-Formyl-THF-L-glutamate  (cytosol)
   Genes: MPOP_RS24530

149. methionyl aminopeptidase
   H2O + ala-L-glu-L <=> L-Glutamate + L-Alanine  (cytosol)
   Genes: (map [MPOP_RS06010] and map [MPOP_RS10810]) or MPOP_RS19520 or pepN [MPOP_RS02550] or MPOP_RS15710

150. 4-Hydroxy-L-glutamate:2-oxoglutarate aminotransferase, EC 2.6.1.23
   2-Oxoglutarate + 4-Hydroxy-L-glutamate <=> L-Glutamate + 4-Hydroxy-2-oxoglutarate  (cytosol)
   Genes: MPOP_RS10140 and MPOP_RS13010 and MPOP_RS00270 and MPOP_RS16340

151. gamma-glutamyltranspeptidase family protein, EC 2.3.2.2
   L-Glutamate + H+ + L-3-Cyanoalanine => H2O + CO2 + gamma-Glutamyl-3-aminopropiononitrile  (cytosol)
   Genes: ggt [MPOP_RS07715] and ggt [MPOP_RS09840] and MPOP_RS04850

152. methionyl aminopeptidase
   H2O + ala-L-Thr-L <=> L-Alanine + L-Threonine  (cytosol)
   Genes: (map [MPOP_RS06010] and map [MPOP_RS10810]) or MPOP_RS19520 or pepN [MPOP_RS02550] or MPOP_RS15710

153. aminopeptidase, EC 3.4.13.18
   H2O + Ala-Gln <=> L-Alanine + L-Glutamine  (cytosol)
   Genes: (map [MPOP_RS06010] and map [MPOP_RS10810]) or MPOP_RS19520 or pepN [MPOP_RS02550] or MPOP_RS15710

154. aminopeptidase, EC 3.4.13.18
   H2O + ala-L-asp-L <=> L-Alanine + L-Aspartate  (cytosol)
   Genes: (map [MPOP_RS06010] and map [MPOP_RS10810]) or MPOP_RS19520 or pepN [MPOP_RS02550] or MPOP_RS15710

155. aminopeptidase, EC 3.4.13.18
   H2O + Ala-His <=> L-Alanine + L-Histidine  (cytosol)
   Genes: (map [MPOP_RS06010] and map [MPOP_RS10810]) or MPOP_RS19520 or pepN [MPOP_RS02550] or MPOP_RS15710

156. methionyl aminopeptidase
   H2O + H+ + met-L-ala-L <=> L-Alanine + L-Methionine  (cytosol)
   Genes: (map [MPOP_RS06010] and map [MPOP_RS10810]) or MPOP_RS19520 or pepN [MPOP_RS02550] or MPOP_RS15710

157. aminopeptidase, EC 3.4.13.18
   H2O + Gly-Met <=> Glycine + L-Methionine  (cytosol)
   Genes: (map [MPOP_RS06010] and map [MPOP_RS10810]) or MPOP_RS19520 or pepN [MPOP_RS02550] or MPOP_RS15710

158. Gly-Leu aminopeptidase, EC 3.4.11.2
   H2O + Gly-Leu <=> Glycine + L-Leucine  (cytosol)
   Genes: (map [MPOP_RS06010] and map [MPOP_RS10810]) or MPOP_RS19520 or pepN [MPOP_RS02550] or MPOP_RS15710

159. methionyl aminopeptidase
   H2O + gly-asn-L <=> Glycine + L-Asparagine  (cytosol)
   Genes: (map [MPOP_RS06010] and map [MPOP_RS10810]) or MPOP_RS19520 or pepN [MPOP_RS02550] or MPOP_RS15710

160. 14-methyl-trans-pentadec-2-enoyl-ACP:NADP+ oxidoreductase (A-specific), EC 1.3.1.0
   NADPH + H+ + 14-methyl-trans-pentadec-2-enoyl-ACP => NADP + 14-methyl-pentadecanoyl-ACP  (cytosol)
   Genes: MPOP_RS17960

161. 10-methyl-trans-undec-2-enoyl-ACP:NADP+ oxidoreductase (A-specific), EC 1.3.1.0
   NADPH + H+ + 10-methyl-trans-undec-2-enoyl-ACP => NADP + 10-methyl-undecanoyl-ACP  (cytosol)
   Genes: MPOP_RS17960

162. 10-methyl-undecanoyl-ACP:malonyl-[acyl-carrier-protein] C-acyltransferase (decarboxylating), EC 2.3.1.0
   Malonyl-acyl-carrierprotein- + 10-methyl-undecanoyl-ACP => CO2 + ACP + 12-methyl-3-oxo-tridecanoyl-ACP  (cytosol)
   Genes: MPOP_RS25030 and MPOP_RS10065 and fabF [MPOP_RS02625]

163. 12-methyl-3-oxo-tridecanoyl-ACP:NADP+ oxidoreductase, EC 1.1.1.0
   NADPH + H+ + 12-methyl-3-oxo-tridecanoyl-ACP <=> NADP + 12-methyl-3-hydroxy-tridecanoyl-ACP  (cytosol)
   Genes: MPOP_RS20840 and MPOP_RS06260 and MPOP_RS07625 and MPOP_RS06130 and fabG [MPOP_RS02615] and MPOP_RS25025 and MPOP_RS01265

164. NAD kinase (dTTP), EC 2.7.1.23
   NAD + TTP <=> NADP + H+ + dTDP  (cytosol)
   Genes: MPOP_RS02580

165. palmitoyl-lipoteichoic acid synthesis (n=24), linked, N-acetylglucosamine substituted, EC 2.7.8.-
   24 UDP-N-acetylglucosamine + Palmitoyllipoteichoic acid (n=24), linked, unsubstituted <=> 24 UDP + Palmitoyllipoteichoic acid (n=24), linked, N-acetyl-D-glucosamine  (cytosol)
   Genes: MPOP_RS09960

166. methionyl aminopeptidase
   H2O + gly-pro-L => Glycine + L-Proline  (cytosol)
   Genes: (map [MPOP_RS06010] and map [MPOP_RS10810]) or MPOP_RS19520 or pepN [MPOP_RS02550] or MPOP_RS15710

167. (S)-2-methylbutanoyl-CoA:oxygen 2,3-oxidoreductase, EC 1.3.99.2
   O2 + 2 2-Methylbutyryl-CoA => 2 H2O + 2 Tiglyl-CoA  (cytosol)
   Genes: MPOP_RS19165 and MPOP_RS23045

168. FACOAL150(anteiso), EC 6.2.1.3
   ATP + CoA + fa4 => PPi + AMP + fa4coa  (cytosol)
   Genes: MPOP_RS05525 and MPOP_RS04035 and MPOP_RS19530 and MPOP_RS18005

169. 8-methyl-trans-non-2-enoyl-ACP:NADP+ oxidoreductase (A-specific), EC 1.3.1.0
   NADPH + H+ + 8-methyl-trans-non-2-enoyl-ACP => NADP + 8-methyl-nonanoyl-ACP  (cytosol)
   Genes: MPOP_RS17960

170. 8-methyl-nonanoyl-ACP:malonyl-[acyl-carrier-protein] C-acyltransferase (decarboxylating), EC 2.3.1.0
   Malonyl-acyl-carrierprotein- + 8-methyl-nonanoyl-ACP => CO2 + ACP + 10-methyl-3-oxo-undecanoyl-ACP  (cytosol)
   Genes: MPOP_RS25030 and MPOP_RS10065 and fabF [MPOP_RS02625]

171. 10-methyl-3-oxo-undecanoyl-ACP:NADP+ oxidoreductase, EC 1.1.1.0
   NADPH + H+ + 10-methyl-3-oxo-undecanoyl-ACP <=> NADP + 10-methyl-3-hydroxy-undecanoyl-ACP  (cytosol)
   Genes: MPOP_RS20840 and MPOP_RS06260 and MPOP_RS07625 and MPOP_RS06130 and fabG [MPOP_RS02615] and MPOP_RS25025 and MPOP_RS01265

172. 6-methyl-trans-hept-2-enoyl-ACP:NADP+ oxidoreductase (A-specific), EC 1.3.1.0
   NADPH + H+ + 6-methyl-trans-hept-2-enoyl-ACP => NADP + 6-methyl-heptanoyl-ACP  (cytosol)
   Genes: MPOP_RS17960

173. 6-methyl-heptanoyl-ACP:malonyl-[acyl-carrier-protein] C-acyltransferase (decarboxylating), EC 2.3.1.0
   Malonyl-acyl-carrierprotein- + 6-methyl-heptanoyl-ACP => CO2 + ACP + 8-methyl-3-oxo-nonanoyl-ACP  (cytosol)
   Genes: MPOP_RS25030 and MPOP_RS10065 and fabF [MPOP_RS02625]

174. 8-methyl-3-oxo-nonanoyl-ACP:NADP+ oxidoreductase, EC 1.1.1.0
   NADPH + H+ + 8-methyl-3-oxo-nonanoyl-ACP <=> NADP + 8-methyl-3-hydroxy-nonanoyl-ACP  (cytosol)
   Genes: MPOP_RS06260 and MPOP_RS20840 and MPOP_RS07625 and MPOP_RS06130 and fabG [MPOP_RS02615] and MPOP_RS25025 and MPOP_RS01265

175. anteisopentadecanoyl-lipoteichoic acid synthesis (n=24), linked, N-acetylglucosamine substituted, EC 2.7.8.-
   24 UDP-N-acetylglucosamine + Anteisopentadecanoyllipoteichoic acid (n=24), linked, unsubstituted <=> 24 UDP + Anteisopentadecanoyllipoteichoic acid (n=24), linked, N-acetyl-D-glucosamine  (cytosol)
   Genes: MPOP_RS09960

176. NCAIR synthetase and NCAIR mutase
   ATP + H2CO3 + AIR => ADP + Phosphate + H+ + 5'-Phosphoribosyl-4-carboxy-5-aminoimidazole  (cytosol)
   Genes: MPOP_RS09580 and purE [MPOP_RS09575]

177. FMN-dependent monooxygenase (hexanesulfonate)
   O2 + FMNH2 + hexanesulfonate => H2O + FMN + H+ + Sulfite + hexanal  (cytosol)
   Genes: ssuD [MPOP_RS17905] and MPOP_RS24225

178. 14-methyl-trans-pentadec-2-enoyl-ACP:NAD+ oxidoreductase (A-specific), EC 1.3.1.0
   NADH + H+ + 14-methyl-trans-pentadec-2-enoyl-ACP => NAD + 14-methyl-pentadecanoyl-ACP  (cytosol)
   Genes: fabI [MPOP_RS02475] and fabI [MPOP_RS23775]

179. 4-amino-5-hydroxymethyl-2-methylpyrimidine synthetase
   H2O + AIR <=> 0.5 O2 + Phosphate + H+ + Glycolaldehyde + Toxopyrimidine  (cytosol)
   Genes: thiC [MPOP_RS08150]

180. Acetyl-CoA:carbon-dioxide ligase (ADP-forming), EC 6.4.1.2
   Acetyl-CoA + Carboxybiotin-carboxyl-carrier protein => Malonyl-CoA + Holo-[carboxylase]  (cytosol)
   Genes: MPOP_RS26050 and accD [MPOP_RS24535]

181. 10-methyl-trans-undec-2-enoyl-ACP:NAD+ oxidoreductase (A-specific), EC 1.3.1.0
   NADH + H+ + 10-methyl-trans-undec-2-enoyl-ACP => NAD + 10-methyl-undecanoyl-ACP  (cytosol)
   Genes: fabI [MPOP_RS02475] and fabI [MPOP_RS23775]

182. 6-methyl-trans-hept-2-enoyl-ACP:NAD+ oxidoreductase (A-specific), EC 1.3.1.0
   NADH + H+ + 6-methyl-trans-hept-2-enoyl-ACP => NAD + 6-methyl-heptanoyl-ACP  (cytosol)
   Genes: fabI [MPOP_RS02475] and fabI [MPOP_RS23775]

183. guanylate kinase (GMP:dATP)
   H+ + dATP + GMP <=> GDP + dADP  (cytosol)
   Genes: gmk [MPOP_RS09755]

184. RNA transcription
   => RNA transcription  (cytosol)
   Genes: rpoC [MPOP_RS22235] and nusA [MPOP_RS14045] and MPOP_RS07335 and rnc [MPOP_RS11150] and trmD [MPOP_RS03180] and MPOP_RS10690 and rpoB [MPOP_RS22230] and rnpA [MPOP_RS11530] and rpoD [MPOP_RS02925]

185. Ferrocytochrome-c:oxygen oxidoreductase, EC 1.7.2.1, 1.9.3.1
   O2 + 4 H+ + 4 Cytochrome c2+ <=> 2 H2O + 4 Cytochrome c3+  (cytosol)
   Genes: (coxB [MPOP_RS00120] and coxB [MPOP_RS17205]) or (ctaD [MPOP_RS00125] and ctaD [MPOP_RS17200]) or MPOP_RS00135 or (MPOP_RS00130 and MPOP_RS17180)

186. aldehyde dehydrogenase (aminoacetaldehyde, NAD)
   H2O + NAD + Aminoacetaldehyde => NADH + Glycine + 2 H+  (cytosol)
   Genes: MPOP_RS06255 and adh [MPOP_RS17980]

187. aminopeptidase, EC 3.4.13.18
   H2O + Ala-Leu => L-Alanine + L-Leucine  (cytosol)
   Genes: (map [MPOP_RS06010] and map [MPOP_RS10810]) or MPOP_RS19520 or pepN [MPOP_RS02550] or MPOP_RS15710

188. FACOAL170(anteiso), EC 6.2.1.3
   ATP + CoA + fa12 => PPi + AMP + fa12coa  (cytosol)
   Genes: MPOP_RS05525 and MPOP_RS04035 and MPOP_RS19530 and MPOP_RS18005

189. 2-octaprenyl-6-methoxyphenol hydroxylase
   O2 + 2-Octaprenyl-6-methoxyphenol => H2O + 2-Octaprenyl-6-methoxy-1,4-benzoquinone  (cytosol)
   Genes: MPOP_RS21605

190. Protein biosynthesis
   => Protein biosynthesis  (cytosol)
   Genes: rplP [MPOP_RS10640] and rplQ [MPOP_RS10685] and hisS [MPOP_RS08430] and rpsI [MPOP_RS13205] and rpsL [MPOP_RS10580] and rpsR [MPOP_RS21815] and rpmI [MPOP_RS08055] and pheT [MPOP_RS08030] and rpsH [MPOP_RS10745] and aspS [MPOP_RS22170] and rpmE [MPOP_RS11545] and MPOP_RS16380 and rplO [MPOP_RS10720] and rpsU [MPOP_RS19970] and rpsO [MPOP_RS22280] and rplT [MPOP_RS08050] and rpsC [MPOP_RS10635] and MPOP_RS10155 and rpsS [MPOP_RS10625] and rplX [MPOP_RS10760] and tyrS [MPOP_RS15775] and rplN [MPOP_RS10765] and rpsK [MPOP_RS10700] and rplU [MPOP_RS24350] and rpsM [MPOP_RS10705] and rpsN [MPOP_RS10750] and glyS [MPOP_RS16365] and rplS [MPOP_RS26065] and MPOP_RS25885 and gatA [MPOP_RS17515] and metG [MPOP_RS23225] and trpS [MPOP_RS01835] and rplV [MPOP_RS10630] and rplB [MPOP_RS10620] and pheS [MPOP_RS08045] and MPOP_RS10615 and rpsD [MPOP_RS26085] and rpmD [MPOP_RS10725] and leuS [MPOP_RS08300] and rpmH [MPOP_RS11535] and rpmF [MPOP_RS18215] and gatB [MPOP_RS16220] and rpmA [MPOP_RS24345] and ykgO [MPOP_RS14255] and alaS [MPOP_RS13085] and thrS [MPOP_RS11365] and cysS [MPOP_RS26125] and rpmB [MPOP_RS15720] and rplJ [MPOP_RS22220] and rplA [MPOP_RS22140] and rpmG [MPOP_RS08705] and rplL [MPOP_RS22225] and rplD [MPOP_RS10610] and rpsF [MPOP_RS21820] and rpsT [MPOP_RS00005] and rpsP [MPOP_RS03155] and gatC [MPOP_RS17510] and rpsQ [MPOP_RS10650] and rplM [MPOP_RS13200] and rpmC [MPOP_RS10645] and rpsE [MPOP_RS10730] and serS [MPOP_RS23480] and rpsJ [MPOP_RS10600] and rplF [MPOP_RS10740] and MPOP_RS06545 and ileS [MPOP_RS11385] and MPOP_RS17835 and gltX [MPOP_RS25820] and rplC [MPOP_RS10605] and rplE [MPOP_RS10755] and fmt [MPOP_RS08005] and tilS [MPOP_RS26625] and rplR [MPOP_RS10735] and rpsG [MPOP_RS10585] and rplI [MPOP_RS21805] and MPOP_RS12320

191. Octodecanoyl-ACP:NADP+ oxidoreductase (A-specific), EC 1.3.1.0
   NADPH + H+ + trans-Octodec-2-enoyl-ACP => NADP + Octodecanoyl-ACP  (cytosol)
   Genes: MPOP_RS17960

192. 4-methyl-trans-pent-2-enoyl-ACP:NADP+ oxidoreductase (A-specific), EC 1.3.1.0
   NADPH + H+ + 4-methyl-trans-pent-2-enoyl-ACP => NADP + 4-methyl-pentanoyl-ACP  (cytosol)
   Genes: MPOP_RS17960

193. 4-methyl-pentanoyl-ACP:malonyl-[acyl-carrier-protein] C-acyltransferase (decarboxylating), EC 2.3.1.0
   Malonyl-acyl-carrierprotein- + 4-methyl-pentanoyl-ACP => CO2 + ACP + 6-methyl-3-oxo-heptanoyl-ACP  (cytosol)
   Genes: MPOP_RS25030 and MPOP_RS10065 and fabF [MPOP_RS02625]

194. 6-methyl-3-oxo-heptanoyl-ACP:NADP+ oxidoreductase, EC 1.1.1.0
   NADPH + H+ + 6-methyl-3-oxo-heptanoyl-ACP <=> NADP + 6-methyl-3-hydroxy-heptanoyl-ACP  (cytosol)
   Genes: MPOP_RS20840 and MPOP_RS06260 and MPOP_RS07625 and MPOP_RS06130 and fabG [MPOP_RS02615] and MPOP_RS25025 and MPOP_RS01265

195. 12-methyl-trans-tridec-2-enoyl-ACP:NADP+ oxidoreductase (A-specific), EC 1.3.1.0
   NADPH + H+ + 12-methyl-trans-tridec-2-enoyl-ACP => NADP + 12-methyl-tridecanoyl-ACP  (cytosol)
   Genes: MPOP_RS17960

196. 12-methyl-tridecanoyl-ACP:malonyl-[acyl-carrier-protein] C-acyltransferase (decarboxylating), EC 2.3.1.0
   Malonyl-acyl-carrierprotein- + 12-methyl-tridecanoyl-ACP => CO2 + ACP + 14-methyl-3-oxo-pentadecanoyl-ACP  (cytosol)
   Genes: MPOP_RS25030 and MPOP_RS10065 and fabF [MPOP_RS02625]

197. 14-methyl-3-oxo-pentadecanoyl-ACP:NADP+ oxidoreductase, EC 1.1.1.0
   NADPH + H+ + 14-methyl-3-oxo-pentadecanoyl-ACP <=> NADP + 14-methyl-3-hydroxy-pentadecanoyl-ACP  (cytosol)
   Genes: MPOP_RS06260 and MPOP_RS20840 and MPOP_RS07625 and MPOP_RS06130 and fabG [MPOP_RS02615] and MPOP_RS25025 and MPOP_RS01265

198. Adenosine 3',5'-bisphosphate 3'-phosphohydrolase, EC 3.1.3.7
   H2O + Adenosine 3-5-bisphosphate => Phosphate + AMP  (cytosol)
   Genes: MPOP_RS08580

199. FMNH2-dependent monooxygenase (butanesulfonate), EC 1.14.14.5
   O2 + FMNH2 + butanesulfonate => H2O + FMN + H+ + Sulfite + Butanal  (cytosol)
   Genes: ssuD [MPOP_RS17905] and MPOP_RS24225

200. ATP:D-fructose 6-phosphotransferase, EC 2.7.1.1, 2.7.1.4
   ATP + D-Fructose <=> ADP + H+ + D-fructose-6-phosphate  (cytosol)
   Genes: MPOP_RS25635

201. D-mannose-6-phosphate aldose-ketose-isomerase, EC 5.3.1.8
   D-mannose-6-phosphate <=> D-fructose-6-phosphate  (cytosol)
   Genes: MPOP_RS26375 and MPOP_RS22815 and MPOP_RS17650

202. D-glucose-6-phosphate aldose-ketose-isomerase, EC 5.3.1.9
   D-glucose-6-phosphate <=> D-fructose-6-phosphate  (cytosol)
   Genes: MPOP_RS24825

203. citrate oxaloacetate-lyase (forming acetate from the pro-S carboxymethyl group of citrate), EC 4.1.3.6
   Citrate <=> Acetate + Oxaloacetate  (cytosol)
   Genes: MPOP_RS11330 or citF [MPOP_RS06245]

204. 2-Acetolactate methylmutase, EC 5.4.99.3
   ALCTT <=> 2-Oxo-3-hydroxyisovalerate  (cytosol)
   Genes: ilvC [MPOP_RS01790]

205. 3-Oxooctodecanoyl-ACP:malonyl-[acyl-carrier-protein] C-acyltransferase (decarboxylating), EC 2.3.1.0
   hexadecanoyl-acp + Malonyl-acyl-carrierprotein- => CO2 + ACP + 3-Oxooctodecanoyl-ACP  (cytosol)
   Genes: MPOP_RS25030 and MPOP_RS10065 and fabF [MPOP_RS02625]

206. 3-Hydroxyoctodecanoyl-ACP:NADP+ oxidoreductase, EC 1.1.1.0
   NADPH + H+ + 3-Oxooctodecanoyl-ACP <=> NADP + 3-Hydroxyoctodecanoyl-ACP  (cytosol)
   Genes: MPOP_RS20840 and MPOP_RS06260 and MPOP_RS07625 and MPOP_RS06130 and fabG [MPOP_RS02615] and MPOP_RS25025 and MPOP_RS01265

207. isopentadecanoyl-lipoteichoic acid synthesis (n=24), linked, N-acetylglucosamine substituted, EC 2.7.8.-
   24 UDP-N-acetylglucosamine + Isopentadecanoyllipoteichoic acid (n=24), linked, unsubstituted <=> 24 UDP + Isopentadecanoyllipoteichoic acid (n=24), linked, N-acetyl-D-glucosamine  (cytosol)
   Genes: MPOP_RS09960

208. rxn04132
   H2O + 5-Hydroxyisourate => CO2 + H+ + (R)-Allantoin  (cytosol)

209. isoheptadecanoyl-lipoteichoic acid synthesis (n=24), linked, N-acetylglucosamine substituted, EC 2.7.8.-
   24 UDP-N-acetylglucosamine + Isoheptadecanoyllipoteichoic acid (n=24), linked, unsubstituted <=> 24 UDP + Isoheptadecanoyllipoteichoic acid (n=24), linked, N-acetyl-D-glucosamine  (cytosol)
   Genes: MPOP_RS09960

210. FACOAL140(ISO), EC 6.2.1.3
   ATP + CoA + fa1 => PPi + AMP + fa1coa  (cytosol)
   Genes: MPOP_RS05525 and MPOP_RS19530 and MPOP_RS04035 and MPOP_RS18005

211. beta-glucosidase (methyl-alpha-D-glucoside), EC 3.2.1.21
   H2O + alpha-Methyl-D-glucoside <=> D-Glucose + Methanol  (cytosol)
   Genes: MPOP_RS12185

212. beta-glucosidase, EC 3.2.1.21
   H2O + beta-Methylglucoside <=> D-Glucose + Methanol  (cytosol)
   Genes: MPOP_RS12185

213. rxn00847, EC 1.1.99.8
   Pyrroloquinoline-quinone + Methanol => Formaldehyde + PQQH2  (cytosol)
   Genes: MPOP_RS22890 and xoxF1 [MPOP_RS08810]

214. malonate carboxy-lyase (biotin-independent/biotin-dependent), EC 4.1.1.88, 4.1.1.89
   H+ + Malonate => CO2 + Acetate  (cytosol)
   Genes: mdcE [MPOP_RS00245] and mdcA [MPOP_RS00230] and mdcC [MPOP_RS00235] and MPOP_RS08930 and mdcG [MPOP_RS00250] and MPOP_RS00240

215. 4-methyl-trans-pent-2-enoyl-ACP:NAD+ oxidoreductase (A-specific), EC 1.3.1.0
   NADH + H+ + 4-methyl-trans-pent-2-enoyl-ACP => NAD + 4-methyl-pentanoyl-ACP  (cytosol)
   Genes: fabI [MPOP_RS02475] and fabI [MPOP_RS23775]

216. 12-methyl-trans-tridec-2-enoyl-ACP:NAD+ oxidoreductase (A-specific), EC 1.3.1.0
   NADH + H+ + 12-methyl-trans-tridec-2-enoyl-ACP => NAD + 12-methyl-tridecanoyl-ACP  (cytosol)
   Genes: fabI [MPOP_RS02475] and fabI [MPOP_RS23775]

217. Glycerone phosphate phosphohydrolase (alkaline optimum), EC 3.1.3.1, 3.1.3.2
   H2O + Glycerone-phosphate => Phosphate + Glycerone  (cytosol)
   Genes: MPOP_RS16300 and MPOP_RS12670 and MPOP_RS17640

218. glycerol-3-phosphate: acyl-coa acyltransferase (16:0), EC 2.3.1.15
   H+ + Glycerol-3-phosphate + Palmitoyl-CoA => CoA + 1-hexadecanoyl-sn-glycerol 3-phosphate  (cytosol)
   Genes: plsY [MPOP_RS17475] and plsX [MPOP_RS10060]

219. palmitoyl-1-acylglycerol-3-phosphate O-acyltransferase, EC 2.3.1.51
   Palmitoyl-CoA + 1-hexadecanoyl-sn-glycerol 3-phosphate => CoA + 1,2-dihexadecanoyl-sn-glycerol 3-phosphate  (cytosol)
   Genes: MPOP_RS16900 and MPOP_RS07705

220. 4a-hydroxytetrahydrobiopterin hydro-lyase, EC 4.2.1.96
   4a-Hydroxytetrahydrobiopterin <=> H2O + Dihydrobiopterin  (cytosol)
   Genes: MPOP_RS08790

221. FACOAL170(ISO), EC 6.2.1.3
   ATP + CoA + fa11 => PPi + AMP + fa11coa  (cytosol)
   Genes: MPOP_RS05525 and MPOP_RS04035 and MPOP_RS19530 and MPOP_RS18005

222. stearoyl-lipoteichoic acid synthesis (n=24), linked, N-acetylglucosamine substituted, EC 2.7.8.-
   24 UDP-N-acetylglucosamine + Stearoyllipoteichoic acid (n=24), linked, unsubstituted <=> 24 UDP + Stearoyllipoteichoic acid (n=24), linked, N-acetyl-D-glucosamine  (cytosol)
   Genes: MPOP_RS09960

223. FACOAL150(ISO), EC 6.2.1.3
   ATP + CoA + fa3 => PPi + AMP + fa3coa  (cytosol)
   Genes: MPOP_RS05525 and MPOP_RS04035 and MPOP_RS19530 and MPOP_RS18005

224. Dihydrolipoamide:NAD+ oxidoreductase, EC 1.8.1.4
   NAD + Dihydrolipoamide <=> NADH + H+ + Lipoamide  (cytosol)
   Genes: (MPOP_RS22630 and MPOP_RS22540) or lpdA [MPOP_RS07920] or lpdA [MPOP_RS14515]

225. isohexadecanoyl-lipoteichoic acid synthesis (n=24), linked, N-acetylglucosamine substituted, EC 2.7.8.-
   24 UDP-N-acetylglucosamine + Isohexadecanoyllipoteichoic acid (n=24), linked, unsubstituted <=> 24 UDP + Isohexadecanoyllipoteichoic acid (n=24), linked, N-acetyl-D-glucosamine  (cytosol)
   Genes: MPOP_RS09960

226. Formylmethanofuran:(NAD) oxidoreductase, EC 1.2.99.5
   H2O + NAD + Formylmethanofuran => NADH + CO2 + Methanofuran  (cytosol)
   Genes: MPOP_RS08895 and MPOP_RS08885 and MPOP_RS08900

227. 8-methyl-trans-non-2-enoyl-ACP:NAD+ oxidoreductase (A-specific), EC 1.3.1.0
   NADH + H+ + 8-methyl-trans-non-2-enoyl-ACP => NAD + 8-methyl-nonanoyl-ACP  (cytosol)
   Genes: fabI [MPOP_RS02475] and fabI [MPOP_RS23775]

228. 1,4-alpha-glucan-branching enzyme
   Phosphate + Glycogen <=> Glucose-1-phosphate + glycogen(n-1)  (cytosol)
   Genes: MPOP_RS09935

229. rxn04133
   H2O + 5-Hydroxyisourate => CO2 + H+ + Allantoin  (cytosol)

230. Acetamide amidohydrolase, EC 3.5.1.4
   H2O + Acetamide => NH3 + Acetate  (cytosol)
   Genes: MPOP_RS17715 and MPOP_RS17290

231. myristoyl-lipoteichoic acid synthesis (n=24), linked, N-acetylglucosamine substituted, EC 2.7.8.-
   24 UDP-N-acetylglucosamine + Myristoyllipoteichoic acid (n=24), linked, unsubstituted <=> 24 UDP + Myristoyllipoteichoic acid (n=24), linked, N-acetyl-D-glucosamine  (cytosol)
   Genes: MPOP_RS09960

232. protein-dithiol:NADP+ oxidoreductase, EC 1.8.1.8
   NADP + Protein dithiol <=> NADPH + H+ + Protein disulfide  (cytosol)
   Genes: MPOP_RS23715 and dsbD [MPOP_RS20505] and dsbD [MPOP_RS00600]

233. Cystathionine L-homocysteine-lyase (deaminating), EC 4.4.1.8
   H2O + Cystathionine => NH3 + Pyruvate + Homocysteine  (cytosol)
   Genes: metC [MPOP_RS23585]

234. 2-Acetolactate pyruvate-lyase (carboxylating), EC 2.2.1.6
   TPP + ALCTT <=> Pyruvate + 2-Hydroxyethyl-ThPP  (cytosol)
   Genes: ilvN [MPOP_RS26725] and MPOP_RS26715

235. (S)-2-Aceto-2-hydroxybutanoate pyruvate-lyase (carboxylating), EC 2.2.1.6
   2-Oxobutyrate + 2-Hydroxyethyl-ThPP <=> TPP + 2-Aceto-2-hydroxybutanoate  (cytosol)
   Genes: ilvN [MPOP_RS26725] and MPOP_RS26715

236. trans-Octodec-2-enoyl-ACP:NAD+ oxidoreductase (A-specific), EC 1.3.1.0
   NADH + H+ + trans-Octodec-2-enoyl-ACP => NAD + Octodecanoyl-ACP  (cytosol)
   Genes: fabI [MPOP_RS02475] and fabI [MPOP_RS23775]

237. 2-Methylpropanoyl-CoA:oxygen 2,3-oxidoreductase, EC 1.3.99.2
   O2 + 2 Isobutyryl-CoA => 2 H2O + 2 Methacrylyl-CoA  (cytosol)
   Genes: MPOP_RS19165 and MPOP_RS23045

238. isotetradecanoyl-lipoteichoic acid synthesis (n=24), linked, N-acetylglucosamine substituted, EC 2.7.8.-
   24 UDP-N-acetylglucosamine + Isotetradecanoyllipoteichoic acid (n=24), linked, unsubstituted <=> 24 UDP + Isotetradecanoyllipoteichoic acid (n=24), linked, N-acetyl-D-glucosamine  (cytosol)
   Genes: MPOP_RS09960

239. rxn12008, EC 2.5.1.-
   Isopentenyldiphosphate + all-trans-Heptaprenyl diphosphate => PPi + H+ + Farnesylfarnesylgeraniol  (cytosol)

240. S-Adenosyl-L-methionine hydrolase, EC 3.3.1.2
   H+ + 5-Methylthioadenosine + L-Homoserine => H2O + S-Adenosyl-L-methionine  (cytosol)

241. menaquinone biosynthesis protein-related, EC 2.5.1.64, 4.1.1.71, 4.1.3.-
   2-Oxoglutarate + H+ + Isochorismate => CO2 + Pyruvate + SHCHC  (cytosol)

242. 4-hydroxy-benzyl-alcohol dehydrogenase
   NAD + 4-Hydroxy-benzylalcohol => NADH + H+ + p-Hydroxybenzaldehyde  (cytosol)

243. peptide-methionine:thioredoxin-disulfide S-oxidoreductase, EC 1.8.4.12
   H2O + trdox + Peptide-L-methionine <=> trdrd + Peptide-L-methionine (R)-S-oxide  (cytosol)
   Genes: msrB [MPOP_RS07680] and msrB [MPOP_RS04020]

244. hydrogen peroxide reductase (thioredoxin), EC 1.11.1.-
   H2O2 + trdrd => 2 H2O + trdox  (cytosol)
   Genes: trxA [MPOP_RS24520] and MPOP_RS08690 and trxC [MPOP_RS18530]